Xylan Metabolism in an organism or community that the file does not name
Subsystem of SRR9206206.asm1 (Gibbons-Lab/2021_microbiome_course_data), a genome-scale metabolic model of an organism or community that the file does not name. It holds 4 reactions and 3 genes.
The model file names no subsystems; reactions are grouped by the subsystem or pathway that their identifiers have in BiGG, VMH, KEGG or MetaCyc, so a group may be only a fragment of its pathway.

- H2O + Xylan (4 backbone units, 1 glcur side chain) ⇌ D-Glucuronate + Xylotetraose in the cytosol. Alpha-glucuronidase, de-branching xylan, encoded by k141_380_47. MetaNetX MNXR100232.
- 3 H2O + Xylotetraose ⇌ 4 D-Xylose in the cytosol. Exo-xylosidase, encoded by k141_457_14 or k141_907_216. MetaNetX MNXR105258.
- 2 H2O + Xylotriose ⇌ 3 D-Xylose in the cytosol. Exo-xylosidase, encoded by k141_457_14 or k141_907_216. MetaNetX MNXR105259.
- H2O + Xylobiose ⇌ 2 D-Xylose in the cytosol. Exo-xylosidase, encoded by k141_457_14 or k141_907_216. MetaNetX MNXR105260.

Genes: k141_380_47, k141_457_14, k141_907_216